Propanoate metabolism in Lactobacillus delbrueckii subsp. bulgaricus
Subsystem of Lactobacillus delbrueckii subsp. bulgaricus CNCM I-1632 (Tjmoutinho/Lactobacillus), a genome-scale metabolic model of Lactobacillus delbrueckii subsp. bulgaricus. It holds 6 reactions and 7 genes.
The model file names no subsystems; reactions are grouped by the subsystem or pathway that their identifiers have in BiGG, VMH, KEGG or MetaCyc, so a group may be only a fragment of its pathway.

1. (S)-2-Methyl-3-oxopropanoyl-CoA:pyruvate carboxyltransferase, EC 2.1.3.1
   Pyruvate + D-methylmalonyl-CoA <=> Oxaloacetate + Propionyl-CoA  (cytosol)
   Genes: 1042399_._3_._peg_._1406 or 1042399_._3_._peg_._782

2. Malonyl-CoA:pyruvate carboxytransferase, EC 2.1.3.1
   Pyruvate + Malonyl-CoA <=> Acetyl-CoA + Oxaloacetate  (cytosol)
   Genes: 1042399_._3_._peg_._1406 or 1042399_._3_._peg_._782

3. propanoyl-CoA:phosphate propanoyltransferase, EC 2.3.1.-, 2.3.1.222, 2.3.1.8
   Phosphate + Propionyl-CoA <=> CoA + Propionyl phosphate  (cytosol)
   Genes: 1042399_._3_._peg_._450

4. ATP:propanoate phosphotransferase, EC 2.7.2.1, 2.7.2.15
   ATP + Propionate <=> ADP + Propionyl phosphate  (cytosol)
   Genes: 1042399_._3_._peg_._494

5. 3-oxopropanoate:NADP+ oxidoreductase (CoA-malonylating), EC 1.2.1.-, 1.2.1.18, 1.2.1.75
   NADP + CoA + 3-Oxopropanoate <=> NADPH + H+ + Malonyl-CoA  (cytosol)
   Genes: 1042399_._3_._peg_._227

6. 2-Hydroxybutyrate:NAD+ oxidoreductase, EC 1.1.1.27
   NAD + 2-Hydroxybutyrate <=> NADH + H+ + 2-Oxobutyrate  (cytosol)
   Genes: 1042399_._3_._peg_._1052 or 1042399_._3_._peg_._1174